Pentose and glucuronate interconversions - Klebsiella variicola KP5-1
KEGG pathway kpk00040
Organism: Klebsiella variicola KP5-1 (Prokaryotes > Bacteria > Enterobacteria > Klebsiella)
Genes are placed on KEGG's reference pathway by orthology. The organism may not use every step.
Class: Metabolism > Carbohydrate metabolism

Glucuronate degradation, glucuronate => pyruvate + glyceraldehyde-3P (module M00061, complete in this genome)
Step 1: D-Glucuronate <=> D-Fructuronate (R01482, EC 5.3.1.12). Catalysed by glucuronate isomerase: A593_07855.
Step 2: D-Fructuronate <=> D-Mannonate. D-Mannonate + NAD+ <=> D-Fructuronate + NADH + H+ (R02454, EC 1.1.1.57). Catalysed by fructuronate reductase: A593_22510.
Step 3: D-Mannonate <=> 2-Dehydro-3-deoxy-D-gluconate. D-Mannonate <=> 2-Dehydro-3-deoxy-D-gluconate + H2O (R05606, EC 4.2.1.8). Catalysed by mannonate dehydratase: A593_02840, A593_08295.
Step 4: 2-Dehydro-3-deoxy-D-gluconate <=> 2-Dehydro-3-deoxy-6-phospho-D-gluconate. ATP + 2-Dehydro-3-deoxy-D-gluconate <=> ADP + 2-Dehydro-3-deoxy-6-phospho-D-gluconate (R01541, EC 2.7.1.45). Catalysed by 2-dehydro-3-deoxygluconokinase: A593_09585, A593_09775.
Step 5: 2-Dehydro-3-deoxy-6-phospho-D-gluconate <=> Pyruvate + D-Glyceraldehyde 3-phosphate. 2-Dehydro-3-deoxy-6-phospho-D-gluconate <=> D-Glyceraldehyde 3-phosphate + Pyruvate (R05605, EC 4.1.2.14). Catalysed by 2-dehydro-3-deoxyphosphogluconate aldolase / (4S)-4-hydroxy-2-oxoglutarate aldolase: A593_01445.

Galacturonate degradation, bacteria, galacturonate => pyruvate + glyceraldehyde-3P (module M00631, complete in this genome)
Step 1: D-Galacturonate <=> D-Tagaturonate (R01983, EC 5.3.1.12). Catalysed by glucuronate isomerase: A593_07855.
Step 2: D-Tagaturonate => D-Altronate. D-Altronate + NAD+ <=> D-Tagaturonate + NADH + H+ (R02555, EC 1.1.1.58). Catalysed by tagaturonate reductase: A593_14080, A593_22890.
Step 3: D-Altronate => 2-Dehydro-3-deoxy-D-gluconate. D-Altronate <=> 2-Dehydro-3-deoxy-D-gluconate + H2O (R01540, EC 4.2.1.7). Catalysed by altronate hydrolase: A593_07850.
Step 4: 2-Dehydro-3-deoxy-D-gluconate <=> 2-Dehydro-3-deoxy-6-phospho-D-gluconate. Reaction R01541 (A593_09585, A593_09775), as in step 4 of module M00061.
Step 5: 2-Dehydro-3-deoxy-6-phospho-D-gluconate <=> Pyruvate + D-Glyceraldehyde 3-phosphate. Reaction R05605 (A593_01445), as in step 5 of module M00061.

Further reactions
UDP-glucose <=> UDP-glucuronate. UDP-glucose + H2O + 2 NAD+ <=> UDP-glucuronate + 2 NADH + 2 H+ (R00286, EC 1.1.1.22). Catalysed by UDPglucose 6-dehydrogenase: A593_02310.
D-Xylulose <=> D-Xylulose 5-phosphate. ATP + D-Xylulose <=> ADP + D-Xylulose 5-phosphate (R01639, EC 2.7.1.17). Catalysed by xylulokinase: A593_02520, A593_09850.
D-Glucose 1-phosphate => UDP-glucose. UTP + D-Glucose 1-phosphate <=> Diphosphate + UDP-glucose (R00289, EC 2.7.7.9). Catalysed by UTP--glucose-1-phosphate uridylyltransferase: A593_00585, A593_02380.
L-Gulonate <=> D-Fructuronate. L-Gulonate + NAD+ <=> D-Fructuronate + NADH + H+ (R10848, EC 1.1.1.380). Catalysed by L-gulonate 5-dehydrogenase: A593_08300.
3-Dehydro-L-gulonate 6-phosphate => L-Xylulose 5-phosphate. 3-Dehydro-L-gulonate 6-phosphate + H+ <=> L-Xylulose 5-phosphate + CO2 (R07125, EC 4.1.1.85). Catalysed by 3-dehydro-L-gulonate-6-phosphate decarboxylase: ulaD (A593_13015).
L-Xylulose <=> L-Xylulose 1-phosphate. ATP + L-Xylulose <=> ADP + L-Xylulose 1-phosphate (R01902, EC 2.7.1.5). Catalysed by rhamnulokinase: A593_11200.
L-Xylulose 1-phosphate <=> Glycerone phosphate + Glycolaldehyde (R01785, EC 4.1.2.19). Catalysed by rhamnulose-1-phosphate aldolase: A593_11190.
2,5-Dioxopentanoate => 2-Oxoglutarate. 2,5-Dioxopentanoate + NADP+ + H2O <=> 2-Oxoglutarate + NADPH + H+ (R00264, EC 1.2.1.26). Catalysed by 2,5-dioxopentanoate dehydrogenase: A593_14040.
D-Xylose <=> D-Xylulose (R01432, EC 5.3.1.5). Catalysed by xylose isomerase: A593_13615, A593_09855.
4-(4-Deoxy-alpha-D-gluc-4-enuronosyl)-D-galacturonate => 5-Dehydro-4-deoxy-D-glucuronate. 4-(4-Deoxy-alpha-D-gluc-4-enuronosyl)-D-galacturonate <=> 2 5-Dehydro-4-deoxy-D-glucuronate (R04382, EC 4.2.2.6). Catalysed by oligogalacturonide lyase: A593_06470.
Digalacturonate => 4-Deoxy-L-threo-hex-4-enopyranuronate. Digalacturonate <=> 4-Deoxy-L-threo-hex-4-enopyranuronate + D-Galacturonate (R13198, EC 4.2.2.6). Catalysed by oligogalacturonide lyase: A593_06470.
4-Deoxy-L-threo-hex-4-enopyranuronate <=> 5-Dehydro-4-deoxy-D-glucuronate (R13196, EC 4.2.99.25). Catalysed by unsaturated pyranuronate lyase: A593_06410.
2-Dehydro-3-deoxy-D-gluconate <=> (4S)-4,6-Dihydroxy-2,5-dioxohexanoate. 2-Dehydro-3-deoxy-D-gluconate + NAD+ <=> (4S)-4,6-Dihydroxy-2,5-dioxohexanoate + NADH + H+ (R01542, EC 1.1.1.127). Catalysed by 2-dehydro-3-deoxy-D-gluconate 5-dehydrogenase: A593_06465, A593_20930.
D-Ribulose 5-phosphate <=> D-Xylulose 5-phosphate (R01529, EC 5.1.3.1). Catalysed by ribulose-phosphate 3-epimerase: A593_08980.
D-Arabinose <=> D-Ribulose (R01577, EC 5.3.1.3). Catalysed by L-fucose/D-arabinose isomerase: fucI (A593_05965).
D-Ribulose <=> D-Ribulose 5-phosphate. ATP + D-Ribulose <=> ADP + D-Ribulose 5-phosphate (R01526, EC 2.7.1.16). Catalysed by L-ribulokinase: A593_14710.
D-Ribulose => D-Ribulose 1-phosphate. ATP + D-Ribulose <=> ADP + D-Ribulose 1-phosphate (R12695, EC 2.7.1.51). Catalysed by L-fuculokinase: A593_05970.
D-Ribulose 1-phosphate <=> Glycerone phosphate + Glycolaldehyde (R12696, EC 4.1.2.17). Catalysed by L-fuculose-phosphate aldolase: A593_05955.
L-Arabinose <=> L-Ribulose (R01761, EC 5.3.1.4). Catalysed by L-arabinose isomerase: A593_14705.
L-Ribulose <=> L-Ribulose 5-phosphate. ATP + L-Ribulose <=> ADP + L-Ribulose 5-phosphate (R02439, EC 2.7.1.16). Catalysed by L-ribulokinase: A593_14710.
L-Ribulose 5-phosphate <=> L-Xylulose 5-phosphate (R03244, EC 5.1.3.22). Catalysed by L-ribulose-5-phosphate 3-epimerase: A593_13020.
L-Ribulose 5-phosphate <=> D-Xylulose 5-phosphate (R05850, EC 5.1.3.4). Catalysed by L-ribulose-5-phosphate 4-epimerase: araD (A593_13025), araD (A593_14700).
D-Arabitol <=> D-Xylulose. D-Arabitol + NAD+ <=> D-Xylulose + NADH + H+ (R05604, EC 1.1.1.11). Catalysed by D-arabinitol 4-dehydrogenase: A593_02525.

Modules complete in this genome
Glucuronate degradation, glucuronate => pyruvate + glyceraldehyde-3P (M00061)
Galacturonate degradation, bacteria, galacturonate => pyruvate + glyceraldehyde-3P (M00631)
